One subsystem of AGORA2 Enterobacter hormaechei YT2, a genome-scale metabolic model of Enterobacter hormaechei YT2, version 2.01: 30 reactions and 20 genes.

1. 3-deoxy-D-manno-octulosonic-acid 8-phosphate synthease, reversible, EC 2.5.1.55
   D-Arabinose 5-phosphate + H2O + Phosphoenolpyruvate <=> 3-Deoxy-D-manno-octulosonate 8-phosphate + phosphate  (cytosol)
   Genes: g.25881.CDS.1052

2. 3-deoxy-manno-octulosonate-8-phosphatase, EC 3.1.3.45
   H2O + 3-Deoxy-D-manno-octulosonate 8-phosphate => 3-Deoxy-D-manno-2-octulosonate + phosphate  (cytosol)
   Genes: g.25881.CDS.3244

3. 3-deoxy-manno-octulosonate cytidylyltransferase, EC 2.7.7.38
   CTP + 3-Deoxy-D-manno-2-octulosonate => CMP-3-deoxy-D-manno-octulosonate + Diphosphate  (cytosol)
   Genes: ((g.25881.CDS.2944)) or ((g.25881.CDS.2821))

4. 3-deoxy-D-manno-octulosonic acid transferase, EC 2.4.99.13
   CMP-3-deoxy-D-manno-octulosonate + KDO-lipid IV(A) <=> CMP + H+ + KDO(2)-lipid IV(A)  (cytosol)
   Genes: g.25881.CDS.3881

5. Endotoxin Synthesis (lauroyl transferase), EC 2.3.1.-
   Dodecanoyl-ACP (n-C12:0ACP) + KDO(2)-lipid IV(A) => acyl carrier protein + KDO(2)-lipid IV(A) with laurate  (cytosol)
   Genes: g.25881.CDS.3207 or g.25881.CDS.482 or g.25881.CDS.1587

6. Endotoxin Synthesis (myristoyl transferase), EC 2.3.1.-
   KDO(2)-lipid IV(A) with laurate + Myristoyl-ACP (n-C14:0ACP) => acyl carrier protein + KDO(2)-lipid (A)  (cytosol)
   Genes: g.25881.CDS.1759

7. heptosyltransferase I (LPS core synthesis), EC 2.4.1.-
   ADP-L-glycero-D-manno-heptose + KDO(2)-lipid (A) => ADP + H+ + heptosyl-kdo2-lipidA  (cytosol)
   Genes: g.25881.CDS.3109

8. heptosyltransferase II (LPS core synthesis), EC 2.4.1.-
   ADP-L-glycero-D-manno-heptose + heptosyl-kdo2-lipidA => ADP + H+ + heptosyl-heptosyl-kdo2-lipidA  (cytosol)
   Genes: g.25881.CDS.3005

9. LPS heptose kinase I (LPS core synthesis), EC 2.7.1.166
   ATP + heptosyl-heptosyl-kdo2-lipidA => ADP + H+ + phospho-heptosyl-heptosyl-kdo2-lipidA  (cytosol)

10. heptosyltransferase III (LPS core synthesis), EC 2.4.1.-
   ADP-L-glycero-D-manno-heptose + phospho-heptosyl-heptosyl-kdo2-lipidA => ADP + H+ + heptosyl-phospho-heptosyl-heptosyl-kdo2-lipidA  (cytosol)
   Genes: g.25881.CDS.3063

11. LPS heptose kinase II (LPS core synthesis), EC 2.7.1.167
   ATP + heptosyl-phospho-heptosyl-heptosyl-kdo2-lipidA => ADP + H+ + phospho-heptosyl-phospho-heptosyl-heptosyl-kdo2-lipidA  (cytosol)

12. 3-deoxy-D-manno-octulosonic acid transferase III (LPS core biosynthesis), EC 2.4.99.12
   CMP-3-deoxy-D-manno-octulosonate + phospho-heptosyl-phospho-heptosyl-heptosyl-kdo2-lipidA => CMP + H+ + kdo-phospho-heptosyl-phospho-heptosyl-heptosyl-kdo2-lipidA  (cytosol)

13. rhamnosyltransferase I (LPS core biosynthesis), EC 2.4.1.-
   dTDP-L-rhamnose + kdo-phospho-heptosyl-phospho-heptosyl-heptosyl-kdo2-lipidA => dTDP + H+ + inner core oligosaccharide lipid A (E coli)  (cytosol)

14. glucosyltransferase I (LPS core synthesis), EC 2.4.1.-
   inner core oligosaccharide lipid A (E coli) + UDPglucose => glucosyl-inner core oligosaccharide lipid A + H+ + UDP  (cytosol)
   Genes: g.25881.CDS.3693

15. galactosyltransferase I (LPS core synthesis), EC 2.4.1.-
   glucosyl-inner core oligosaccharide lipid A + UDPglucose => galactosyl-glucosyl-inner core oligosaccharide lipid A + H+ + UDP  (cytosol)

16. glucosyltransferase II (LPS core synthesis), EC 2.4.1.-
   galactosyl-glucosyl-inner core oligosaccharide lipid A + UDPglucose => glucosyl-galactosyl-glucosyl-inner core oligosaccharide lipid A + H+ + UDP  (cytosol)

17. glucosyltransferase III (LPS core synthesis), EC 2.4.1.-
   glucosyl-galactosyl-glucosyl-inner core oligosaccharide lipid A + UDPglucose => glucosyl-glucosyl-galactosyl-glucosyl-inner core oligosaccharide lipid A + H+ + UDP  (cytosol)

18. heptosyltransferase IV (LPS core synthesis), EC 2.4.1.56
   ADP-L-glycero-D-manno-heptose + glucosyl-glucosyl-galactosyl-glucosyl-inner core oligosaccharide lipid A => ADP + core oligosaccharide lipid A + H+  (cytosol)

19. 3-deoxy-D-manno-octulosonic acid transferase, EC 2.4.99.12
   CMP-3-deoxy-D-manno-octulosonate + 2,3,23-Tetrakis(beta-hydroxymyristoyl)-D-glucosaminyl-1,6-beta-D-glucosamine 1,4-bisphosphate => CMP + H+ + KDO-lipid IV(A)  (cytosol)
   Genes: g.25881.CDS.3881

20. sedoheptulose 7-phosphate isomerase (reversible), EC 5.3.1.-
   Sedoheptulose 7-phosphate <=> D-Glycero-D-manno-heptose 7-phosphate  (cytosol)

21. D-glycero-D-manno-heptose 7-phosphate kinase, EC 2.7.1.167, 2.7.7.70
   ATP + D-Glycero-D-manno-heptose 7-phosphate => ADP + D-Glycero-D-manno-heptose 1,7-bisphosphate + H+  (cytosol)

22. D-glycero-D-manno-heptose 1,7-bisphosphate phosphatase, EC 3.1.3.82, 3.1.3.83
   D-Glycero-D-manno-heptose 1,7-bisphosphate + H2O => D-Glycero-D-manno-heptose 1-phosphate + phosphate  (cytosol)
   Genes: g.25881.CDS.2162

23. D-glycero-D-manno-hepose 1-phosphate adenyltransferase, EC 2.7.1.167, 2.7.7.70
   ATP + D-Glycero-D-manno-heptose 1-phosphate + H+ => ADP-D-glycero-D-manno-heptose + Diphosphate  (cytosol)

24. ADP-D-glycero-D-manno-heptose epimerase, EC 5.1.3.20
   ADP-D-glycero-D-manno-heptose => ADP-L-glycero-D-manno-heptose  (cytosol)
   Genes: g.25881.CDS.2936

25. dTDP-4-dehydrorhamnose reductase, reversible, EC 1.1.1.133
   dTDP-4-dehydro-6-deoxy-L-mannose(2-) + H+ + NADPH <=> dTDP-L-rhamnose + NADP+  (cytosol)

26. UDP-3-O-acetylglucosamine deacetylase, EC 3.5.1.108
   H2O + UDP-3-O-(3-hydroxytetradecanoyl)-N-acetylglucosamine => Acetate + UDP-3-O-(3-hydroxytetradecanoyl)-D-glucosamine  (cytosol)
   Genes: g.25881.CDS.1954

27. UDP-3-O-(3-hydroxymyristoyl)glucosamine acyltransferase, EC 2.3.1.191
   (R)-3-Hydroxytetradecanoyl-[acyl-carrier protein] + UDP-3-O-(3-hydroxytetradecanoyl)-D-glucosamine => acyl carrier protein + H+ + UDP-2,3-bis(3-hydroxytetradecanoyl)glucosamine  (cytosol)
   Genes: g.25881.CDS.2125

28. Lipid A disaccaride synthase, EC 2.4.1.182
   2,3-Bis(3-hydroxytetradecanoyl)-beta-D-glucosaminyl 1-phosphate + UDP-2,3-bis(3-hydroxytetradecanoyl)glucosamine => H+ + Lipid A Disaccharide + UDP  (cytosol)
   Genes: g.25881.CDS.2266

29. Tetraacyldisaccharide 4kinase, EC 2.7.1.130
   ATP + Lipid A Disaccharide => ADP + H+ + 2,3,23-Tetrakis(beta-hydroxymyristoyl)-D-glucosaminyl-1,6-beta-D-glucosamine 1,4-bisphosphate  (cytosol)
   Genes: g.25881.CDS.3280

30. UDP-sugar hydrolase, EC 3.6.1.45
   H2O + UDP-2,3-bis(3-hydroxytetradecanoyl)glucosamine => 2 H+ + 2,3-Bis(3-hydroxytetradecanoyl)-beta-D-glucosaminyl 1-phosphate + UMP  (cytosol)
   Genes: g.25881.CDS.1530

Genes: g.25881.CDS.2936, g.25881.CDS.3881, g.25881.CDS.3207, g.25881.CDS.482, g.25881.CDS.1587, g.25881.CDS.1759, g.25881.CDS.3693, g.25881.CDS.2162, g.25881.CDS.3109, g.25881.CDS.3005, g.25881.CDS.3063, g.25881.CDS.2944, g.25881.CDS.2821, g.25881.CDS.3244, g.25881.CDS.1052, g.25881.CDS.2266, g.25881.CDS.3280, g.25881.CDS.2125, g.25881.CDS.1954, g.25881.CDS.1530

Subsystem: Lipopolysaccharide biosynthesis